Path2Models BMID000000142679: genome-scale metabolic model of Desulfomonile tiedjei (strain ATCC 49306 / DSM 6799 / DCB-1)
Generated automatically from KEGG and MetaCyc with the SuBliMinaL Toolbox for the Path2Models project (PMID 24180668). The file also holds 943 placeholder transport steps without genes, one for each metabolite, which are not listed.

The model has 867 reactions, 1828 metabolites and 678 genes. Metabolites by compartment: intracellular 898, extracellular 897, biomass 33.
The model assigns no subsystems; reactions are grouped by the KEGG pathway of their KEGG reaction, so a group may be only a fragment of its pathway. Arrows are two-way because the pipeline did not curate directions.

Subsystems (reactions, genes):
- Purine metabolism: 75, 52
- Pyrimidine metabolism: 44, 38
- Porphyrin and chlorophyll metabolism: 44, 38
- Arginine and proline metabolism: 38, 28
- Glycolysis / Gluconeogenesis: 37, 66
- Carbon fixation pathways in prokaryotes: 37, 132
- Pyruvate metabolism: 34, 87
- Fatty acid biosynthesis: 34, 17
- Methane metabolism: 33, 88
- Cysteine and methionine metabolism: 31, 33
- Amino sugar and nucleotide sugar metabolism: 29, 32
- Alanine, aspartate and glutamate metabolism: 27, 27
- Phenylalanine, tyrosine and tryptophan biosynthesis: 27, 21
- Citrate cycle (TCA cycle): 26, 56
- Glycine, serine and threonine metabolism: 25, 31
- Propanoate metabolism: 24, 55
- Glyoxylate and dicarboxylate metabolism: 24, 48
- Aminoacyl-tRNA biosynthesis: 24, 26
- Valine, leucine and isoleucine biosynthesis: 23, 13
- Valine, leucine and isoleucine degradation: 21, 62
- Reactions with no subsystem: 21, 90
- Butanoate metabolism: 19, 63
- Nitrogen metabolism: 19, 21
- Pantothenate and CoA biosynthesis: 19, 19
- Fatty acid degradation: 18, 31
- Terpenoid backbone biosynthesis: 18, 25
- Carbon fixation in photosynthetic organisms: 17, 22
- Pentose phosphate pathway: 17, 18
- Lipopolysaccharide biosynthesis: 17, 15
- One carbon pool by folate: 16, 14
- Starch and sucrose metabolism: 14, 18
- Fatty acid elongation: 14, 25
- Lysine biosynthesis: 14, 12
- Peptidoglycan biosynthesis: 14, 10
- Folate biosynthesis: 13, 12
- Benzoate degradation: 12, 30
- Phenylalanine metabolism: 12, 21
- Nicotinate and nicotinamide metabolism: 12, 7
- Ubiquinone and other terpenoid-quinone biosynthesis: 11, 14
- Biotin metabolism: 11, 12
- Fructose and mannose metabolism: 10, 11
- Galactose metabolism: 10, 8
- Thiamine metabolism: 9, 11
- Riboflavin metabolism: 9, 5
- Glutathione metabolism: 8, 7
- Glycerophospholipid metabolism: 8, 9
- beta-Alanine metabolism: 8, 10
- Histidine metabolism: 8, 9
- Selenocompound metabolism: 8, 15
- Inositol phosphate metabolism: 7, 6
- Tryptophan metabolism: 7, 24
- C5-Branched dibasic acid metabolism: 7, 10
- Streptomycin biosynthesis: 7, 9
- Sulfur metabolism: 6, 7
- Chlorocyclohexane and chlorobenzene degradation: 6, 1
- Lipoic acid metabolism: 6, 5
- Pentose and glucuronate interconversions: 5, 6
- Biosynthesis of unsaturated fatty acids: 5, 15
- Taurine and hypotaurine metabolism: 5, 13
- D-Glutamine and D-glutamate metabolism: 5, 7
- Tyrosine metabolism: 5, 6
- Aminobenzoate degradation: 4, 7
- Polyketide sugar unit biosynthesis: 4, 5
- Xylene degradation: 4, 2
- Toluene degradation: 4, 3
- Lysine degradation: 3, 21
- Synthesis and degradation of ketone bodies: 3, 15
- Cyanoamino acid metabolism: 3, 6
- Glucosinolate biosynthesis: 3, 2
- Caprolactam degradation: 3, 6
- Chloroalkane and chloroalkene degradation: 3, 4
- Vitamin B6 metabolism: 3, 4
- Phenylpropanoid biosynthesis: 3, 1
- Geraniol degradation: 2, 3
- Isoquinoline alkaloid biosynthesis: 2, 4
- Tropane, piperidine and pyridine alkaloid biosynthesis: 2, 4
- Fluorobenzoate degradation: 2, 1
- Phosphonate and phosphinate metabolism: 2, 2
- D-Alanine metabolism: 2, 2
- Glycerolipid metabolism: 2, 2
- Naphthalene degradation: 2, 1
- Nitrotoluene degradation: 2, 24
- Styrene degradation: 2, 5
- Limonene and pinene degradation: 2, 2
- Retinol metabolism: 2, 1
- Ascorbate and aldarate metabolism: 1, 1
- Novobiocin biosynthesis: 1, 4
- Dioxin degradation: 1, 1
- Benzoxazinoid biosynthesis: 1, 1
- Butirosin and neomycin biosynthesis: 1, 1
- Biosynthesis of vancomycin group antibiotics: 1, 2
- Tetracycline biosynthesis: 1, 1
- Aflatoxin biosynthesis: 1, 1
- Carotenoid biosynthesis: 1, 1
- Zeatin biosynthesis: 1, 1
- N-Glycan biosynthesis: 1, 1
- Penicillin and cephalosporin biosynthesis: 1, 1
- Biosynthesis of ansamycins: 1, 4

Biomass reaction BIOMASS_REACTION: glycine + L-tyrosine zwitterion + L-aspartate(1-) + L-lysinium(1+) + L-threonine zwitterion + L-isoleucine zwitterion + L-leucine zwitterion + L-valine zwitterion + L-argininium(1+) + L-asparagine zwitterion + glutamate(1-) + L-glutamine zwitterion + L-proline + L-histidine zwitterion + L-alanine zwitterion + L-serine + L-cysteine zwitterion + L-methionine zwitterion + L-phenylalanine + L-tryptophan zwitterion + AMP + GMP(3-) + CMP + UMP(2-) + dAMP + dGMP(2-) + dCMP(2-) + dTMP + glycogen + ATP => ADP + phosphate + biomass